Path2Models BMID000000141221: Dioxin degradation
Organism: Pectobacterium carotovorum subsp. carotovorum (strain PC1)
2 reactions and 3 genes.
The model assigns no subsystems; reactions are grouped by the KEGG pathway of their KEGG reaction, so a group may be only a fragment of its pathway. Arrows are two-way because the pipeline did not curate directions.

reaction | equation | compartment | EC | gene rule | PMID
MNXR353_i: acetaldehyde:NAD+ oxidoreductase (CoA-acetylating) | H(+) + NADH(2-) + acetyl-CoA(4-) ⇌ CoA + acetaldehyde + NAD(+) | intracellular | 1.2.1.10 | PC1_1983 | -
MNXR59574_i: R03966 | (3E)-2-oxohex-3-enedioate ⇌ (3E)-2-oxohex-3-enedioate | intracellular | 5.3.2.-, 5.3.2.6 | PC1_0732 or PC1_2057 | -